Terpenoid backbone biosynthesis in Lactobacillus curvatus JCM 1096 DSM 20019
Subsystem of AGORA2 Lactobacillus curvatus JCM 1096 DSM 20019, a genome-scale metabolic model of Lactobacillus curvatus JCM 1096 DSM 20019, version 2.01. It holds 5 reactions and 3 genes.
Reactions are grouped by the subsystem they have in other AGORA2 strains.

1. 4-(cytidine 5-diphospho)-2-C-methyl-D-erythritol kinase (CDPMEK), EC 2.7.1.148
   4-(cytidine 5-diphospho)-2-C-methyl-D-erythritol + ATP -> 2-phospho-4-(cytidine 5-diphospho)-2-C-methyl-D-erythritol + ADP + H+  (cytoplasm)
   Genes: FC08_RS04920

2. geranylgeranyltranstransferase (GGTT), EC 2.5.1.81
   2-trans,6-trans,10-trans-geranylgeranyl diphosphate(3-) + Isopentenyl diphosphate -> all-trans-Pentaprenyl diphosphate + Diphosphate  (cytoplasm)
   Genes: FC08_RS08810 or FC08_RS08805

3. trans-pentaprenyltranstransferase (PPTT), EC 2.5.1.90
   Isopentenyl diphosphate + all-trans-Pentaprenyl diphosphate -> all-trans-Hexaprenyl diphosphate + Diphosphate  (cytoplasm)
   Genes: FC08_RS08810 or FC08_RS08805

4. trans-hexaprenyltranstransferase (HEXTT), EC 2.5.1.30
   all-trans-Hexaprenyl diphosphate + Isopentenyl diphosphate -> all-trans-Heptaprenyl diphosphate + Diphosphate  (cytoplasm)
   Genes: FC08_RS08805 and FC08_RS08810

5. all-trans-Heptaprenyltransferase (HETT), EC 2.5.1.90
   all-trans-Heptaprenyl diphosphate + Isopentenyl diphosphate -> all-trans-Octaprenyl diphosphate + Diphosphate  (cytoplasm)

Genes: FC08_RS04920, FC08_RS08810, FC08_RS08805